ModelinRefCondition_g3p (SystemsBioinformatics/cbmpy): Terpenoid backbone biosynthesis
Organism: an organism or community that the file does not name
3 reactions.
The model file names no subsystems; reactions are grouped by the subsystem or pathway that their identifiers have in BiGG, VMH, KEGG or MetaCyc, so a group may be only a fragment of its pathway.

1. 2C-methyl-D-erythritol 2,4 cyclodiphosphate dehydratase (MECDPDH_syn)
   NADPH + 2-C-methyl-D-erythritol 2,4-cyclodiphosphate -> H2O + NADP+ + 1-hydroxy-2-methyl-2-(E)-butenyl 4-diphosphate  (cytosol)

2. 1-hydroxy-2-methyl-2-(E)-butenyl 4-diphosphate reductase (ipdp) (IPDPS_syn), EC 1.17.1.2
   H+ + NADPH + 1-hydroxy-2-methyl-2-(E)-butenyl 4-diphosphate -> H2O + NADP+ + Isopentenyl diphosphate  (cytosol)

3. 1-hydroxy-2-methyl-2-(E)-butenyl 4-diphosphate reductase (dmpp) (DMPPS_syn), EC 1.17.1.2
   H+ + NADPH + 1-hydroxy-2-methyl-2-(E)-butenyl 4-diphosphate -> H2O + NADP+ + Dimethylallyl diphosphate  (cytosol)